One subsystem of EMBL GEMs Lactobacillus panis DSM 6035, a genome-scale metabolic model of Lactobacillus panis DSM 6035: 76 reactions and 53 genes.
The model file names no subsystems; reactions are grouped by the subsystem or pathway that their identifiers have in BiGG, VMH, KEGG or MetaCyc, so a group may be only a fragment of its pathway.

1. 2  hydroxymethyl phenol transport inout via proton symport
   H+ [extracellular space] + 2 Hydroxymethyl phenol [extracellular space] <=> H+ [cytosol] + 2 Hydroxymethyl phenol [cytosol]

2. 5 Methylthio D ribose transport inout via proton symport
   5-Methylthio-D-ribose [extracellular space] + H+ [extracellular space] <=> 5-Methylthio-D-ribose [cytosol] + H+ [cytosol]

3. L arabinitol transport via passive diffusion
   L Arabinitol [extracellular space] <=> L Arabinitol [cytosol]

4. 4 aminobenzoate extracellular to cytosol
   4-Aminobenzoate [extracellular space] <=> 4-Aminobenzoate [cytosol]

5. Adenosine transport in via proton symport
   Adenosine [extracellular space] + H+ [extracellular space] => Adenosine [cytosol] + H+ [cytosol]

6. L-arabinose transport via proton symport
   L-Arabinose [extracellular space] + H+ [extracellular space] <=> L-Arabinose [cytosol] + H+ [cytosol]
   Genes: WP_047766803.1

7. Arbutin transport via PEPPyr PTS
   Phosphoenolpyruvate [cytosol] + Arbutin [extracellular space] => Arbutin 6-phosphate [cytosol] + Pyruvate [cytosol]

8. L aspartate reversible transport via proton symport
   L-Aspartate [extracellular space] + H+ [extracellular space] <=> L-Aspartate [cytosol] + H+ [cytosol]
   Genes: WP_047767712.1

9. Butanesulfonate transport via ABC system
   ATP [cytosol] + H2O [cytosol] + Butanesulfonate [extracellular space] => ADP [cytosol] + H+ [cytosol] + Phosphate [cytosol] + Butanesulfonate [cytosol]

10. Calcium efflux  via ABC system, EC 3.6.3, 3.6.3.8
   ATP [cytosol] + Calcium [cytosol] + H2O [cytosol] => ADP [cytosol] + H+ [cytosol] + Phosphate [cytosol] + Calcium [extracellular space]
   Genes: WP_047770262.1

11. Cadmium transport out via ABC system, EC 3.6.3.46
   ATP [cytosol] + Cadmium [cytosol] + H2O [cytosol] => ADP [cytosol] + H+ [cytosol] + Phosphate [cytosol] + Cadmium [extracellular space]
   Genes: WP_032785225.1 or WP_047767614.1

12. Cadminum transport out via antiport
   Cadmium [cytosol] + H+ [extracellular space] + Potassium [extracellular space] => H+ [cytosol] + Potassium [cytosol] + Cadmium [extracellular space]
   Genes: WP_047768741.1

13. Choline transport via ABC system
   ATP [cytosol] + H2O [cytosol] + Choline [extracellular space] => ADP [cytosol] + Choline [cytosol] + H+ [cytosol] + Phosphate [cytosol]
   Genes: WP_047769911.1 and WP_056962135.1

14. Citrulline reversible transport via proton symport
   H+ [extracellular space] + L-Citrulline [extracellular space] <=> L-Citrulline [cytosol] + H+ [cytosol]

15. Cobalt transport via ABC system
   ATP [cytosol] + H2O [cytosol] + Co2+ [extracellular space] => ADP [cytosol] + Co2+ [cytosol] + H+ [cytosol] + Phosphate [cytosol]
   Genes: (WP_047768476.1 and WP_047768478.1) or (WP_047767381.1 and WP_047767385.1 and WP_082126018.1)

16. COAt
   CoA [extracellular space] <=> CoA [cytosol]

17. Copper export via ATPase, EC 3.6.3.4
   ATP [cytosol] + Cu2+ [cytosol] + H2O [cytosol] => ADP [cytosol] + H+ [cytosol] + Phosphate [cytosol] + Cu2+ [extracellular space]
   Genes: WP_047768540.1

18. Cys Gly transport in via symport
   Cys-Gly [extracellular space] + H+ [extracellular space] => Cys-Gly [cytosol] + H+ [cytosol]

19. Diacetyl transport out via proton antiport
   H+ [extracellular space] + Diacetyl [cytosol] => H+ [cytosol] + Diacetyl [extracellular space]

20. D-alanine transport via proton symport
   D-Alanine [extracellular space] + H+ [extracellular space] <=> D-Alanine [cytosol] + H+ [cytosol]
   Genes: WP_047767076.1 or WP_047769590.1

21. Dextrin transport in via proton symport
   H+ [extracellular space] + Dextrin [extracellular space] => H+ [cytosol] + Dextrin [cytosol]

22. D-serine transport via proton symport
   H+ [extracellular space] + D-Serine [extracellular space] <=> H+ [cytosol] + D-Serine [cytosol]
   Genes: WP_047767076.1 or WP_047769590.1

23. Iron (II) transport via ABC system
   ATP [cytosol] + H2O [cytosol] + Fe2+ [extracellular space] => ADP [cytosol] + Fe2+ [cytosol] + H+ [cytosol] + Phosphate [cytosol]
   Genes: WP_047767891.1 or WP_047768972.1

24. Iron (III) transport via ABC system, EC 3.6.3.30
   ATP [cytosol] + H2O [cytosol] + Fe3+ [extracellular space] => ADP [cytosol] + Fe3+ [cytosol] + H+ [cytosol] + Phosphate [cytosol]
   Genes: (WP_047769316.1 and WP_047769921.1 and WP_082126083.1) or (WP_047769892.1 and WP_047769921.1 and WP_082126083.1)

25. Folate transport via proton simport
   H+ [extracellular space] + Folate [extracellular space] <=> H+ [cytosol] + Folate [cytosol]

26. D gluconate transport via proton symport
   H+ [extracellular space] + D Gluconate [extracellular space] => H+ [cytosol] + D Gluconate [cytosol]
   Genes: WP_047769633.1

27. D-gluconate transport via proton symport, reversible
   D-Gluconate [extracellular space] + H+ [extracellular space] <=> D-Gluconate [cytosol] + H+ [cytosol]
   Genes: WP_047769633.1

28. L-glutamine transport via ABC system, EC 3.6.3.21
   ATP [cytosol] + H2O [cytosol] + L-Glutamine [extracellular space] => ADP [cytosol] + L-Glutamine [cytosol] + H+ [cytosol] + Phosphate [cytosol]
   Genes: (WP_047767007.1 and WP_047767008.1 and WP_047767009.1 and WP_047768721.1) or (WP_047767328.1 and WP_047767330.1 and WP_047767332.1 and WP_047767333.1)

29. L-glutamate transport via ABC system, EC 3.6.3.21
   ATP [cytosol] + H2O [cytosol] + L-Glutamate [extracellular space] => ADP [cytosol] + L-Glutamate [cytosol] + H+ [cytosol] + Phosphate [cytosol]
   Genes: WP_047767840.1 and WP_047768721.1

30. L glutamate transport via proton symport  reversible
   L-Glutamate [extracellular space] + H+ [extracellular space] <=> L-Glutamate [cytosol] + H+ [cytosol]
   Genes: WP_047767712.1

31. Glucan transport via ATP transporter
   ATP [cytosol] + H2O [cytosol] + Beta-1,3/1,4-glucan (Barley, n=6, Glc beta1->3,4 Glc) [extracellular space] => ADP [cytosol] + H+ [cytosol] + Phosphate [cytosol] + Beta-1,3/1,4-glucan (Barley, n=6, Glc beta1->3,4 Glc) [cytosol]

32. Glucan transport via ATP transporter
   ATP [cytosol] + H2O [cytosol] + Beta-1,3/1,4-glucan (Barley, n=4, Glc beta1->3,4 Glc) [extracellular space] => ADP [cytosol] + H+ [cytosol] + Phosphate [cytosol] + Beta-1,3/1,4-glucan (Barley, n=4, Glc beta1->3,4 Glc) [cytosol]

33. Na+/glutamate symport
   L-Glutamate [extracellular space] + Sodium [extracellular space] => L-Glutamate [cytosol] + Sodium [cytosol]
   Genes: WP_047767712.1 or WP_056962120.1

34. Glycerol 3 phosphate transport in via proton symport
   Glycerol 3-phosphate [extracellular space] + H+ [extracellular space] => Glycerol 3-phosphate [cytosol] + H+ [cytosol]
   Genes: WP_047769220.1

35. Glycine betaine transport via ABC system
   ATP [cytosol] + H2O [cytosol] + Glycine betaine [extracellular space] => ADP [cytosol] + Glycine betaine [cytosol] + H+ [cytosol] + Phosphate [cytosol]
   Genes: WP_047769911.1 and WP_056962135.1

36. Glycine betaine transport via proton symport, reversible
   Glycine betaine [extracellular space] + H+ [extracellular space] <=> Glycine betaine [cytosol] + H+ [cytosol]

37. Glycerol-3-phosphate : phosphate antiporter
   Phosphate [cytosol] + Glycerol 3-phosphate [extracellular space] => Glycerol 3-phosphate [cytosol] + Phosphate [extracellular space]
   Genes: WP_047769220.1

38. Glycerol transport via uniport (facilitated diffusion)
   Glycerol [extracellular space] => Glycerol [cytosol]
   Genes: WP_047766898.1

39. L histidine reversible transport via proton symport
   H+ [extracellular space] + L-Histidine [extracellular space] <=> H+ [cytosol] + L-Histidine [cytosol]

40. Hydroquinone transport inout via proton symport
   H+ [extracellular space] + Hydroquinone [extracellular space] <=> H+ [cytosol] + Hydroquinone [cytosol]

41. L isoleucine reversible transport via proton symport
   H+ [extracellular space] + L-Isoleucine [extracellular space] <=> H+ [cytosol] + L-Isoleucine [cytosol]
   Genes: WP_047770249.1

42. Inositol transport in via proton symport
   H+ [extracellular space] + Myo-Inositol [extracellular space] <=> H+ [cytosol] + Myo-Inositol [cytosol]
   Genes: WP_056962125.1

43. Potassium transport via uniport (facilitated diffusion)
   Potassium [extracellular space] => Potassium [cytosol]
   Genes: WP_047767111.1

44. L leucine reversible transport via proton symport
   H+ [extracellular space] + L-Leucine [extracellular space] <=> H+ [cytosol] + L-Leucine [cytosol]
   Genes: WP_047770249.1

45. Laminoribiose transport via ABC-transporter
   ATP [cytosol] + H2O [cytosol] + Laminaribiose [extracellular space] => ADP [cytosol] + H+ [cytosol] + Phosphate [cytosol] + Laminaribiose [cytosol]

46. MALTHPabc
   ATP [cytosol] + H2O [cytosol] + Maltoheptaose [extracellular space] => ADP [cytosol] + H+ [cytosol] + Maltoheptaose [cytosol] + Phosphate [cytosol]

47. L-methionine transport via ABC system
   ATP [cytosol] + H2O [cytosol] + L-Methionine [extracellular space] => ADP [cytosol] + H+ [cytosol] + L-Methionine [cytosol] + Phosphate [cytosol]
   Genes: (WP_047767153.1 and WP_047768658.1 and WP_047768660.1) or (WP_047768658.1 and WP_047768660.1 and WP_056962108.1)

48. L methionine S oxide transport via ABC system
   ATP [cytosol] + H2O [cytosol] + L Methionine S oxide [extracellular space] => ADP [cytosol] + H+ [cytosol] + Phosphate [cytosol] + L Methionine S oxide [cytosol]
   Genes: WP_047767153.1 and WP_047768658.1 and WP_047768660.1

49. Magnesium transport via ABC system, EC 3.6.3.2
   ATP [cytosol] + H2O [cytosol] + Magnesium [extracellular space] => ADP [cytosol] + H+ [cytosol] + Magnesium [cytosol] + Phosphate [cytosol]
   Genes: WP_047770220.1

50. Manganese transport in via proton symport
   H+ [extracellular space] + Mn2+ [extracellular space] => H+ [cytosol] + Mn2+ [cytosol]
   Genes: WP_047770368.1

51. Sodium proton antiporter (H:NA is 2)
   Sodium [cytosol] + 2 H+ [extracellular space] => 2 H+ [cytosol] + Sodium [extracellular space]
   Genes: WP_047768483.1

52. O-antigen unit (O5) translocase
   H+ [periplasm] + Undecaprenyl diphosphate galactose-rhamnose-mannose-abequose-acetyl [cytosol] => H+ [cytosol] + Undecaprenyl diphosphate galactose-rhamnose-mannose-abequose-acetyl [periplasm]

53. O-antigen unit (O5) translocase
   Undecaprenyl diphosphate galactose-rhamnose-mannose-abequose-acetyl [periplasm] => Undecaprenyl diphosphate galactose-rhamnose-mannose-abequose-acetyl [extracellular space]

54. L phenylalanine reversible transport via proton symport
   H+ [extracellular space] + L-Phenylalanine [extracellular space] <=> H+ [cytosol] + L-Phenylalanine [cytosol]

55. L-proline transport via ABC system
   ATP [cytosol] + H2O [cytosol] + L-Proline [extracellular space] => ADP [cytosol] + H+ [cytosol] + Phosphate [cytosol] + L-Proline [cytosol]
   Genes: WP_047769911.1 and WP_056962135.1

56. Raffinose transport in via proton symport
   H+ [extracellular space] + Raffinose [extracellular space] => H+ [cytosol] + Raffinose [cytosol]

57. Riboflavin transport in via proton symport
   H+ [extracellular space] + Riboflavin [extracellular space] => H+ [cytosol] + Riboflavin [cytosol]
   Genes: WP_047770032.1

58. Salicin transport via PEP:Pyr PTS
   Phosphoenolpyruvate [cytosol] + Salicin [extracellular space] => Pyruvate [cytosol] + Salicin 6-phosphate [cytosol]

59. L serine reversible transport via proton symport
   H+ [extracellular space] + L-Serine [extracellular space] <=> H+ [cytosol] + L-Serine [cytosol]
   Genes: WP_047767076.1 or WP_047769590.1

60. Spermidine transport via ABC system, EC 3.6.3.31
   ATP [cytosol] + H2O [cytosol] + Spermidine [extracellular space] => ADP [cytosol] + H+ [cytosol] + Phosphate [cytosol] + Spermidine [cytosol]
   Genes: WP_047770270.1 and WP_047770271.1 and WP_047770272.1 and WP_047770274.1

61. Sulfur diffusion
   Sulfur [extracellular space] <=> Sulfur [cytosol]
   Genes: none (spontaneous)

62. Tartrate/succinate antiporter
   Succinate [cytosol] + L-tartrate [extracellular space] <=> L-tartrate [cytosol] + Succinate [extracellular space]

63. L threonine reversible transport via proton symport
   H+ [extracellular space] + L-Threonine [extracellular space] <=> H+ [cytosol] + L-Threonine [cytosol]

64. L tryptophan reversible transport via proton symport
   H+ [extracellular space] + L-Tryptophan [extracellular space] <=> H+ [cytosol] + L-Tryptophan [cytosol]

65. L tyrosine reversible transport via proton symport
   H+ [extracellular space] + L-Tyrosine [extracellular space] <=> H+ [cytosol] + L-Tyrosine [cytosol]

66. L valine reversible transport via proton symport
   H+ [extracellular space] + L-Valine [extracellular space] <=> H+ [cytosol] + L-Valine [cytosol]
   Genes: WP_047770249.1

67. Xanthine transport in via proton symport
   H+ [extracellular space] + Xanthine [extracellular space] => H+ [cytosol] + Xanthine [cytosol]
   Genes: WP_047767443.1

68. Xylotriose ABC transport
   ATP [cytosol] + H2O [cytosol] + Xylotriose [extracellular space] => ADP [cytosol] + H+ [cytosol] + Phosphate [cytosol] + Xylotriose [cytosol]

69. Xylobiose ABC transport
   ATP [cytosol] + H2O [cytosol] + Xylobiose [extracellular space] => ADP [cytosol] + H+ [cytosol] + Phosphate [cytosol] + Xylobiose [cytosol]

70. D-xylose transport in via proton symport
   H+ [extracellular space] + D-Xylose [extracellular space] => H+ [cytosol] + D-Xylose [cytosol]
   Genes: WP_047766807.1

71. Citrate transport in via Zn complex
   Citrate [extracellular space] + H+ [extracellular space] + Zinc [extracellular space] => Citrate [cytosol] + H+ [cytosol] + Zinc [cytosol]

72. Zinc transport out via antiport
   Zinc [cytosol] + H+ [extracellular space] + Potassium [extracellular space] => H+ [cytosol] + Potassium [cytosol] + Zinc [extracellular space]
   Genes: WP_047768741.1

73. Zinc transport via ABC system, EC 3.6.3.5
   ATP [cytosol] + H2O [cytosol] + Zinc [extracellular space] => ADP [cytosol] + H+ [cytosol] + Phosphate [cytosol] + Zinc [cytosol]

74. Nitrite transport in via proton symport, reversible
   H+ [extracellular space] + Nitrite [extracellular space] <=> H+ [cytosol] + Nitrite [cytosol]

75. Nitrite transport out via proton antiport
   Nitrite [cytosol] + H+ [extracellular space] => H+ [cytosol] + Nitrite [extracellular space]
   Genes: WP_047769882.1

76. Nitrate transport in via nitrite antiport
   Nitrite [cytosol] + Nitrate [extracellular space] => Nitrate [cytosol] + Nitrite [extracellular space]
   Genes: WP_047769882.1

Subsystem: Transport